# Biosynthesis of cofactors - Brucella suis bv. 2 PT09143 (part 1 of 2)
KEGG pathway bsup01240
Organism: Brucella suis bv. 2 PT09143 (Prokaryotes > Bacteria > Alphaproteobacteria > Brucella)
Projected from a reference pathway through KEGG orthologs, so not all of it need apply to this organism.
Class: Pathway map

[Tetrahydrofolate biosynthesis, GTP => THF (module M00126, complete in this genome)]
1. GTP => Formamidopyrimidine nucleoside triphosphate. GTP + H2O <=> Formamidopyrimidine nucleoside triphosphate (R00428, EC 3.5.4.16). Catalysed by GTP cyclohydrolase IA: folE (BSPT1_I0634).
2. Formamidopyrimidine nucleoside triphosphate => 2,5-Diaminopyrimidine nucleoside triphosphate. Formamidopyrimidine nucleoside triphosphate + H2O <=> 2,5-Diaminopyrimidine nucleoside triphosphate + Formate (R05046, EC 3.5.4.16). Catalysed by GTP cyclohydrolase IA: folE.
3. 2,5-Diaminopyrimidine nucleoside triphosphate <=> 2,5-Diamino-6-(5'-triphosphoryl-3',4'-trihydroxy-2'-oxopentyl)-amino-4-oxopyrimidine (R05048, EC 3.5.4.16). Catalysed by GTP cyclohydrolase IA: folE.
4. 2,5-Diamino-6-(5'-triphosphoryl-3',4'-trihydroxy-2'-oxopentyl)-amino-4-oxopyrimidine => 7,8-Dihydroneopterin 3'-triphosphate. 7,8-Dihydroneopterin 3'-triphosphate + H2O <=> 2,5-Diamino-6-(5'-triphosphoryl-3',4'-trihydroxy-2'-oxopentyl)-amino-4-oxopyrimidine (R04639, EC 3.5.4.16). Catalysed by GTP cyclohydrolase IA: folE.
5. 7,8-Dihydroneopterin 3'-triphosphate => Dihydroneopterin phosphate. Reaction R04638. No gene is listed for this step.
6. Dihydroneopterin phosphate => 7,8-Dihydroneopterin. Reaction R04621. No gene is listed for this step.
* Alternative to steps 5-6: 7,8-Dihydroneopterin 3'-triphosphate => 7,8-Dihydroneopterin. 7,8-Dihydroneopterin 3'-triphosphate + 3 H2O <=> 7,8-Dihydroneopterin + 3 Orthophosphate (R04620, EC 3.1.3.1). Catalysed by alkaline phosphatase: BSPT1_I0508.
7. 7,8-Dihydroneopterin => 6-(Hydroxymethyl)-7,8-dihydropterin. 7,8-Dihydroneopterin <=> Glycolaldehyde + 6-(Hydroxymethyl)-7,8-dihydropterin (R03504, EC 4.1.2.25). Catalysed by 7,8-dihydroneopterin aldolase/epimerase/oxygenase: BSPT1_I0684.
8. 6-(Hydroxymethyl)-7,8-dihydropterin => 6-Hydroxymethyl-7,8-dihydropterin diphosphate. ATP + 6-(Hydroxymethyl)-7,8-dihydropterin <=> AMP + 6-Hydroxymethyl-7,8-dihydropterin diphosphate (R03503, EC 2.7.6.3). Catalysed by 2-amino-4-hydroxy-6-hydroxymethyldihydropteridine diphosphokinase: BSPT1_I0683.
9. From the product of step 7: 6-(Hydroxymethyl)-7,8-dihydropterin => Dihydropteroate. 6-(Hydroxymethyl)-7,8-dihydropterin + 4-Aminobenzoate <=> Dihydropteroate + H2O (R03066, EC 2.5.1.15). Catalysed by dihydropteroate synthase: BSPT1_I0685.
10. From the product of step 8: 6-Hydroxymethyl-7,8-dihydropterin diphosphate => Dihydropteroate. 6-Hydroxymethyl-7,8-dihydropterin diphosphate + 4-Aminobenzoate <=> Diphosphate + Dihydropteroate (R03067, EC 2.5.1.15). Catalysed by dihydropteroate synthase: BSPT1_I0685.
11. Dihydropteroate => Dihydrofolate. ATP + Dihydropteroate + L-Glutamate <=> ADP + Orthophosphate + Dihydrofolate (R02237, EC 6.3.2.12, 6.3.2.17). Catalysed by dihydrofolate synthase / folylpolyglutamate synthase: BSPT1_I1920.
12. Dihydrofolate <=> Tetrahydrofolate. Tetrahydrofolate + NAD+ <=> Dihydrofolate + NADH + H+ (R00936, EC 1.5.1.3). Catalysed by dihydrofolate reductase: BSPT1_I1429. Alternatively: Tetrahydrofolate + NADP+ <=> Dihydrofolate + NADPH + H+ (R00939, EC 1.5.1.3). Catalysed by dihydrofolate reductase: BSPT1_I1429.

[Pyrimidine ribonucleotide biosynthesis, UMP => UDP/UTP,CDP/CTP (module M00052, complete in this genome)]
1. UMP <=> UDP. ATP + UMP <=> ADP + UDP (R00158, EC 2.7.4.22). Catalysed by uridylate kinase: BSPT1_I0550.
2. UDP <=> UTP. ATP + UDP <=> ADP + UTP (R00156, EC 2.7.4.6). Catalysed by nucleoside-diphosphate kinase: ndk (BSPT1_I1026).
3. UTP => CTP. ATP + UTP + Ammonia <=> ADP + Orthophosphate + CTP (R00571, EC 6.3.4.2). Catalysed by CTP synthase: pyrG (BSPT1_I0574). Alternatively: ATP + UTP + L-Glutamine + H2O <=> ADP + Orthophosphate + CTP + L-Glutamate (R00573, EC 6.3.4.2). Catalysed by CTP synthase: pyrG.
4. CTP <=> CDP. ATP + CDP <=> ADP + CTP (R00570, EC 2.7.4.6). Catalysed by nucleoside-diphosphate kinase: ndk.

[Coenzyme A biosynthesis, pantothenate => CoA (module M00120, complete in this genome)]
1. Pantothenate => D-4'-Phosphopantothenate. ATP + Pantothenate <=> ADP + D-4'-Phosphopantothenate (R03018, EC 2.7.1.33). Catalysed by type I pantothenate kinase: BSPT1_I1902.
2. D-4'-Phosphopantothenate => (R)-4'-Phosphopantothenoyl-L-cysteine. CTP + D-4'-Phosphopantothenate + L-Cysteine <=> CMP + Diphosphate + (R)-4'-Phosphopantothenoyl-L-cysteine (R04231, EC 6.3.2.5). Catalysed by phosphopantothenoylcysteine decarboxylase / phosphopantothenate---cysteine ligase: coaBC (BSPT1_II1016).
3. (R)-4'-Phosphopantothenoyl-L-cysteine => Pantetheine 4'-phosphate. (R)-4'-Phosphopantothenoyl-L-cysteine <=> Pantetheine 4'-phosphate + CO2 (R03269, EC 4.1.1.36). Catalysed by phosphopantothenoylcysteine decarboxylase / phosphopantothenate---cysteine ligase: coaBC.
4. Pantetheine 4'-phosphate => Dephospho-CoA. ATP + Pantetheine 4'-phosphate <=> Diphosphate + Dephospho-CoA (R03035, EC 2.7.7.3). Catalysed by pantetheine-phosphate adenylyltransferase: coaD (BSPT1_I0613).
5. Dephospho-CoA => CoA. ATP + Dephospho-CoA <=> ADP + CoA (R00130, EC 2.7.1.24). Catalysed by dephospho-CoA kinase: BSPT1_I1884.

[Biotin biosynthesis, pimeloyl-ACP/CoA => biotin (module M00123, complete in this genome)]
1. Pimeloyl-[acyl-carrier protein] => 8-Amino-7-oxononanoate. Pimeloyl-[acyl-carrier protein] + L-Alanine <=> 8-Amino-7-oxononanoate + Acyl-carrier protein + CO2 (R10124, EC 2.3.1.47). Catalysed by 8-amino-7-oxononanoate synthase: BSPT1_II0448.
2. New starting compound: Pimeloyl-CoA => 8-Amino-7-oxononanoate. Pimeloyl-CoA + L-Alanine <=> 8-Amino-7-oxononanoate + CoA + CO2 (R03210, EC 2.3.1.47). Catalysed by 8-amino-7-oxononanoate synthase: BSPT1_II0448.
3. 8-Amino-7-oxononanoate => 7,8-Diaminononanoate. S-Adenosyl-L-methionine + 8-Amino-7-oxononanoate <=> S-Adenosyl-4-methylthio-2-oxobutanoate + 7,8-Diaminononanoate (R03231, EC 2.6.1.62). Catalysed by adenosylmethionine---8-amino-7-oxononanoate aminotransferase: bioA (BSPT1_II0446).
4. 7,8-Diaminononanoate => Dethiobiotin. ATP + 7,8-Diaminononanoate + CO2 <=> ADP + Orthophosphate + Dethiobiotin (R03182, EC 6.3.3.3). Catalysed by dethiobiotin synthetase: BSPT1_II0447.
5. Dethiobiotin => Biotin. Dethiobiotin + Sulfur donor + 2 S-Adenosyl-L-methionine + 2 e- + 2 H+ <=> Biotin + 2 L-Methionine + 2 5'-Deoxyadenosine (R01078, EC 2.8.1.6). Catalysed by biotin synthase: BSPT1_II0449.

[Molybdenum cofactor biosynthesis, GTP => molybdenum cofactor (module M00880, complete in this genome)]
1. GTP => (8S)-3',8-Cyclo-7,8-dihydroguanosine 5'-triphosphate. GTP + S-Adenosyl-L-methionine + Reduced acceptor <=> (8S)-3',8-Cyclo-7,8-dihydroguanosine 5'-triphosphate + 5'-Deoxyadenosine + L-Methionine + Acceptor (R09394, EC 4.1.99.22). Catalysed by GTP 3',8-cyclase: moaA (BSPT1_I0757).
2. (8S)-3',8-Cyclo-7,8-dihydroguanosine 5'-triphosphate => Precursor Z. (8S)-3',8-Cyclo-7,8-dihydroguanosine 5'-triphosphate + H2O <=> Precursor Z + Diphosphate (R11372, EC 4.6.1.17). Catalysed by cyclic pyranopterin monophosphate synthase: moaC (BSPT1_I0567).
3. Precursor Z => Molybdopterin. Precursor Z + 2 Thiocarboxy-[sulfur-carrier protein] <=> Molybdopterin + 2 Sulfur-carrier protein (R09395, EC 2.8.1.12). Catalysed by molybdopterin synthase catalytic subunit: BSPT1_I1024.
4. Molybdopterin => Adenylated molybdopterin. ATP + Molybdopterin <=> Diphosphate + Adenylated molybdopterin (R09726, EC 2.7.7.75). Catalysed by molybdopterin adenylyltransferase: BSPT1_II0451.
5. Adenylated molybdopterin => Molybdoenzyme molybdenum cofactor. Adenylated molybdopterin + Molybdate <=> Molybdoenzyme molybdenum cofactor + AMP + H2O (R09735, EC 2.10.1.1). Catalysed by molybdopterin molybdotransferase: BSPT1_I0566.

[Adenine ribonucleotide biosynthesis, IMP => ADP,ATP (module M00049, complete in this genome)]
1. IMP => N6-(1,2-Dicarboxyethyl)-AMP. GTP + IMP + L-Aspartate <=> GDP + Orthophosphate + N6-(1,2-Dicarboxyethyl)-AMP (R01135, EC 6.3.4.4). Catalysed by adenylosuccinate synthase: purA (BSPT1_II1119).
2. N6-(1,2-Dicarboxyethyl)-AMP => AMP. N6-(1,2-Dicarboxyethyl)-AMP <=> Fumarate + AMP (R01083, EC 4.3.2.2). Catalysed by adenylosuccinate lyase: purB (BSPT1_I0871).
3. AMP => ADP. ATP + AMP <=> 2 ADP (R00127, EC 2.7.4.3). Catalysed by adenylate kinase: BSPT1_I0493, BSPT1_I0991.
4. ADP => ATP. ATP + NDP <=> ADP + Nucleoside triphosphate (R00331, EC 2.7.4.6). Catalysed by nucleoside-diphosphate kinase: ndk.

[Lipoic acid biosynthesis, plants and bacteria, octanoyl-ACP => dihydrolipoyl-E2/H (module M00881, complete in this genome)]
1. Octanoyl-[acp] => [Lipoyl-carrier protein E2]-N6-octanoyl-L-lysine. Octanoyl-[acp] + Lipoyl-carrier protein E2 <=> [Lipoyl-carrier protein E2]-N6-octanoyl-L-lysine + Acyl-carrier protein (R12427, EC 2.3.1.181). Catalysed by lipoyl(octanoyl) transferase: lipB (BSPT1_II0543).
2. [Lipoyl-carrier protein E2]-N6-octanoyl-L-lysine => Enzyme N6-(dihydrolipoyl)lysine. [Lipoyl-carrier protein E2]-N6-octanoyl-L-lysine + [Fe-S] cluster scaffold protein carrying a [4Fe-4S]2+ cluster + 2 S-Adenosyl-L-methionine + 2 Reduced [2Fe-2S] ferredoxin + 8 H+ <=> Enzyme N6-(dihydrolipoyl)lysine + [Fe-S] cluster scaffold protein + 2 Hydrogen sulfide + 4 Fe2+ + 2 L-Methionine + 2 5'-Deoxyadenosine + 2 Oxidized [2Fe-2S] ferredoxin (R12423, EC 2.8.1.8). Catalysed by lipoyl synthase: BSPT1_I0584.
3. From the substrate of step 1: Octanoyl-[acp] => [Glycine cleavage system H]-N6-octanoyl-L-lysine. Octanoyl-[acp] + Glycine cleavage system H <=> [Glycine cleavage system H]-N6-octanoyl-L-lysine + Acyl-carrier protein (R12428, EC 2.3.1.181). Catalysed by lipoyl(octanoyl) transferase: lipB.
4. [Glycine cleavage system H]-N6-octanoyl-L-lysine => Dihydrolipoylprotein. [Glycine cleavage system H]-N6-octanoyl-L-lysine + [Fe-S] cluster scaffold protein carrying a [4Fe-4S]2+ cluster + 2 S-Adenosyl-L-methionine + 2 Reduced [2Fe-2S] ferredoxin + 8 H+ <=> Dihydrolipoylprotein + [Fe-S] cluster scaffold protein + 2 Hydrogen sulfide + 4 Fe2+ + 2 L-Methionine + 2 5'-Deoxyadenosine + 2 Oxidized [2Fe-2S] ferredoxin (R12424, EC 2.8.1.8). Catalysed by lipoyl synthase: BSPT1_I0584.

[Glutathione biosynthesis, glutamate => glutathione (module M00118, complete in this genome)]
1. L-Glutamate => gamma-L-Glutamyl-L-cysteine. ATP + L-Glutamate + L-Cysteine <=> ADP + Orthophosphate + gamma-L-Glutamyl-L-cysteine (R00894, EC 6.3.2.2). Catalysed by glutamate---cysteine ligase: BSPT1_II0699.
2. gamma-L-Glutamyl-L-cysteine => Glutathione. ATP + gamma-L-Glutamyl-L-cysteine + Glycine <=> ADP + Orthophosphate + Glutathione (R00497, EC 6.3.2.3). Catalysed by glutathione synthase: gshB (BSPT1_I1946).

[Cobalamin biosynthesis, anaerobic, uroporphyrinogen III => sirohydrochlorin => cobyrinate a,c-diamide (module M00924, partly present)]
1. Uroporphyrinogen III => Precorrin 2. 2 S-Adenosyl-L-methionine + Uroporphyrinogen III <=> 2 S-Adenosyl-L-homocysteine + Precorrin 2 (R03194, EC 2.1.1.107). Catalysed by uroporphyrin-III C-methyltransferase / precorrin-2 dehydrogenase / sirohydrochlorin ferrochelatase: cysG (BSPT1_I0180); uroporphyrin-III C-methyltransferase: BSPT1_I0403.
2. Precorrin 2 => Sirohydrochlorin. Precorrin 2 + NAD+ <=> Sirohydrochlorin + NADH + H+ (R03947, EC 1.3.1.76). Catalysed by uroporphyrin-III C-methyltransferase / precorrin-2 dehydrogenase / sirohydrochlorin ferrochelatase: cysG.
3. Sirohydrochlorin => Cobalt-sirohydrochlorin. Reaction R05807. No gene is listed for this step.
4. Cobalt-sirohydrochlorin => Cobalt-factor III. Cobalt-sirohydrochlorin + S-Adenosyl-L-methionine <=> Cobalt-factor III + S-Adenosyl-L-homocysteine (R05808, EC 2.1.1.151). Catalysed by precorrin-2/cobalt-factor-2 C20-methyltransferase: BSPT1_I0412.
5. Cobalt-factor III => Cobalt-precorrin 4. S-Adenosyl-L-methionine + Cobalt-factor III + Reduced acceptor <=> S-Adenosyl-L-homocysteine + Cobalt-precorrin 4 + Acceptor (R11580, EC 2.1.1.272). Catalysed by precorrin-3B C17-methyltransferase / cobalt-factor III methyltransferase: cobE (BSPT1_I0399); cobalt-precorrin 5A hydrolase / cobalt-factor III methyltransferase / precorrin-3B C17-methyltransferase: cobJ (BSPT1_I0411).
6. Cobalt-precorrin 4 => Cobalt-precorrin 5A. Cobalt-precorrin 4 + S-Adenosyl-L-methionine <=> Cobalt-precorrin 5A + S-Adenosyl-L-homocysteine (R05810, EC 2.1.1.271). Catalysed by precorrin-4/cobalt-precorrin-4 C11-methyltransferase: cobM (BSPT1_I0400).
7. Cobalt-precorrin 5A => Cobalt-precorrin 5B. Cobalt-precorrin 5A + H2O <=> Cobalt-precorrin 5B + Acetaldehyde (R07772, EC 3.7.1.12). Catalysed by cobalt-precorrin 5A hydrolase / cobalt-factor III methyltransferase / precorrin-3B C17-methyltransferase: cobJ.
8. Cobalt-precorrin 5B => Cobalt-precorrin 6. Cobalt-precorrin 5B + S-Adenosyl-L-methionine <=> Cobalt-precorrin 6 + S-Adenosyl-L-homocysteine (R07773, EC 2.1.1.195). Catalysed by cobalt-precorrin-5B (C1)-methyltransferase: BSPT1_I0402.
9. Cobalt-precorrin 6 => Cobalt-dihydro-precorrin 6. Cobalt-precorrin 6 + NADH + H+ <=> Cobalt-dihydro-precorrin 6 + NAD+ (R05812, EC 1.3.1.106). Catalysed by precorrin-6A/cobalt-precorrin-6A reductase: BSPT1_I0401.
10. Cobalt-dihydro-precorrin 6 => Cobalt-precorrin 7. Cobalt-dihydro-precorrin 6 + S-Adenosyl-L-methionine <=> Cobalt-precorrin 7 + S-Adenosyl-L-homocysteine + CO2 (R07774, EC 2.1.1.196). Catalysed by precorrin-6B C5,15-methyltransferase / cobalt-precorrin-6B C5,C15-methyltransferase: cbiE (BSPT1_I0415).
11. Cobalt-precorrin 7 => Cobalt-precorrin 8. Cobalt-precorrin 7 + S-Adenosyl-L-methionine <=> Cobalt-precorrin 8 + S-Adenosyl-L-homocysteine (R07775, EC 2.1.1.289). Catalysed by precorrin-6B C5,15-methyltransferase / cobalt-precorrin-6B C5,C15-methyltransferase: cbiE.
12. Cobalt-precorrin 8 <=> Cobyrinate (R05814, EC 5.4.99.60). Catalysed by precorrin-8X/cobalt-precorrin-8 methylmutase: cobH (BSPT1_I0413).
13. Cobyrinate => Cob(II)yrinate a,c diamide. Cobyrinate + 2 L-Glutamine + 2 ATP + 2 H2O <=> Cob(II)yrinate a,c diamide + 2 L-Glutamate + 2 ADP + 2 Orthophosphate (R05815, EC 6.3.5.11). Catalysed by cobyrinic acid a,c-diamide synthase: cobB (BSPT1_I0404).

[Heme biosynthesis, plants and bacteria, glutamate => heme (module M00121, partly present)]
1. L-Glutamate => L-Glutamyl-tRNA(Glu). tRNA(Glu) + L-Glutamate + ATP <=> L-Glutamyl-tRNA(Glu) + Diphosphate + AMP (R05578, EC 6.1.1.17). Catalysed by glutamyl-tRNA synthetase: gltX-2 (BSPT1_I0562), gltX (BSPT1_I0699).
2. L-Glutamyl-tRNA(Glu) => (S)-4-Amino-5-oxopentanoate. Reaction R04109. No gene is listed for this step.
3. (S)-4-Amino-5-oxopentanoate => 5-Aminolevulinate. 5-Aminolevulinate <=> (S)-4-Amino-5-oxopentanoate (R02272, EC 5.4.3.8). Catalysed by glutamate-1-semialdehyde 2,1-aminomutase: hemL (BSPT1_II0389), BSPT1_II1064.
4. 5-Aminolevulinate => Porphobilinogen. 2 5-Aminolevulinate <=> Porphobilinogen + 2 H2O (R00036, EC 4.2.1.24). Catalysed by porphobilinogen synthase: BSPT1_I0961.
5. Porphobilinogen => Hydroxymethylbilane. 4 Porphobilinogen + H2O <=> Hydroxymethylbilane + 4 Ammonia (R00084, EC 2.5.1.61). Catalysed by hydroxymethylbilane synthase: hemC (BSPT1_I1703).
6. Hydroxymethylbilane => Uroporphyrinogen III. Hydroxymethylbilane <=> Uroporphyrinogen III + H2O (R03165, EC 4.2.1.75). Catalysed by uroporphyrinogen-III synthase: BSPT1_I1702.
7. Uroporphyrinogen III => Coproporphyrinogen III. Uroporphyrinogen III <=> Coproporphyrinogen III + 4 CO2 (R03197, EC 4.1.1.37). Catalysed by uroporphyrinogen decarboxylase: hemE (BSPT1_I1880).
8. Coproporphyrinogen III => Protoporphyrinogen IX. Coproporphyrinogen III + Oxygen <=> Protoporphyrinogen IX + 2 CO2 + 2 H2O (R03220, EC 1.3.3.3). Catalysed by coproporphyrinogen III oxidase: BSPT1_I1585. Alternatively: Coproporphyrinogen III + 2 S-Adenosyl-L-methionine <=> Protoporphyrinogen IX + 2 CO2 + 2 L-Methionine + 2 5'-Deoxyadenosine (R06895, EC 1.3.98.3). Catalysed by oxygen-independent coproporphyrinogen III oxidase: hemN-1 (BSPT1_I1063), hemN (BSPT1_II1388).
9. Protoporphyrinogen IX => Protoporphyrin. Protoporphyrinogen IX + 3 Acceptor <=> Protoporphyrin + 3 Reduced acceptor (R12605, EC 1.3.99.-). Catalysed by protoporphyrinogen IX oxidase: BSPT1_I1879.
10. Protoporphyrin => Heme. Protoporphyrin + Fe2+ <=> Heme + 2 H+ (R00310, EC 4.98.1.1). Catalysed by protoporphyrin/coproporphyrin ferrochelatase: BSPT1_II0044.

[Cobalamin biosynthesis, aerobic, uroporphyrinogen III => precorrin 2 => cobyrinate a,c-diamide (module M00925, partly present)]
1. Uroporphyrinogen III => Precorrin 2. Reaction R03194 (cysG, BSPT1_I0403), as in step 1 of module M00924.
2. Precorrin 2 => Precorrin 3A. S-Adenosyl-L-methionine + Precorrin 2 <=> S-Adenosyl-L-homocysteine + Precorrin 3A + H+ (R03948, EC 2.1.1.130). Catalysed by precorrin-2/cobalt-factor-2 C20-methyltransferase: BSPT1_I0412.
3. Precorrin 3A => Precorrin 3B. Precorrin 3A + Oxygen + NADH + H+ <=> Precorrin 3B + NAD+ + H2O (R05217, EC 1.14.13.83). Catalysed by precorrin-3B synthase: cobG (BSPT1_I0414).
4. Precorrin 3B => Precorrin 4. S-Adenosyl-L-methionine + Precorrin 3B <=> S-Adenosyl-L-homocysteine + Precorrin 4 (R05180, EC 2.1.1.131). Catalysed by precorrin-3B C17-methyltransferase / cobalt-factor III methyltransferase: cobE; cobalt-precorrin 5A hydrolase / cobalt-factor III methyltransferase / precorrin-3B C17-methyltransferase: cobJ.
5. Precorrin 4 => Precorrin 5. S-Adenosyl-L-methionine + Precorrin 4 <=> S-Adenosyl-L-homocysteine + Precorrin 5 (R05181, EC 2.1.1.133). Catalysed by precorrin-4/cobalt-precorrin-4 C11-methyltransferase: cobM.
6. Precorrin 5 => Precorrin 6X. Reaction R05219. No gene is listed for this step.
7. Precorrin 6X => Precorrin 6Y. Precorrin 6Y + NADP+ <=> Precorrin 6X + NADPH + H+ (R05150, EC 1.3.1.54). Catalysed by precorrin-6A/cobalt-precorrin-6A reductase: BSPT1_I0401.
8. Precorrin 6Y => Precorrin 8X. 2 S-Adenosyl-L-methionine + Precorrin 6Y <=> 2 S-Adenosyl-L-homocysteine + Precorrin 8X + CO2 (R05149, EC 2.1.1.132). Catalysed by precorrin-6B C5,15-methyltransferase / cobalt-precorrin-6B C5,C15-methyltransferase: cbiE.
9. Precorrin 8X <=> Hydrogenobyrinate (R05177, EC 5.4.99.61). Catalysed by precorrin-8X/cobalt-precorrin-8 methylmutase: cobH.
10. Hydrogenobyrinate => Hydrogenobyrinate a,c diamide. Hydrogenobyrinate + 2 L-Glutamine + 2 ATP + 2 H2O <=> Hydrogenobyrinate a,c diamide + 2 Orthophosphate + 2 L-Glutamate + 2 ADP (R05224, EC 6.3.5.9). Catalysed by cobyrinic acid a,c-diamide synthase: cobB.
11. Hydrogenobyrinate a,c diamide => Cob(II)yrinate a,c diamide. Hydrogenobyrinate a,c diamide + Cobalt ion + ATP + H2O <=> Cob(II)yrinate a,c diamide + Orthophosphate + ADP + H+ (R05227, EC 6.6.1.2). Catalysed by cobaltochelatase CobN: BSPT1_I0394; cobaltochelatase CobS: cobS (BSPT1_I1838); cobaltochelatase CobT: BSPT1_I1837.

[Cobalamin biosynthesis, cobyrinate a,c-diamide => cobalamin (module M00122, partly present)]
1. Cob(II)yrinate a,c diamide => Adenosyl cobyrinate a,c diamide. 2 ATP + 2 Cob(II)yrinate a,c diamide + [Reduced NADPH---hemoprotein reductase] <=> 2 Triphosphate + 2 Adenosyl cobyrinate a,c diamide + [Oxidized NADPH---hemoprotein reductase] (R12184, EC 2.5.1.17). Catalysed by cob(I)alamin adenosyltransferase: BSPT1_I1792; cob(I)alamin adenosyltransferase: BSPT1_I0395.
2. Adenosyl cobyrinate a,c diamide => Adenosyl cobyrinate hexaamide. Adenosyl cobyrinate a,c diamide + 4 L-Glutamine + 4 ATP + 4 H2O <=> Adenosyl cobyrinate hexaamide + 4 L-Glutamate + 4 Orthophosphate + 4 ADP (R05225, EC 6.3.5.10). Catalysed by adenosylcobyric acid synthase: cobQ (BSPT1_I0389).
3. Adenosyl cobyrinate hexaamide => Adenosyl cobinamide. ATP + Adenosyl cobyrinate hexaamide + (R)-1-Aminopropan-2-ol <=> ADP + Orthophosphate + Adenosyl cobinamide (R07302, EC 6.3.1.10). Catalysed by cobalamin biosynthesis protein CobC: cobC (BSPT1_I0405); adenosylcobinamide-phosphate synthase: BSPT1_I0406.
4. Adenosyl cobinamide => Adenosyl cobinamide phosphate. Adenosyl cobinamide + ATP <=> Adenosyl cobinamide phosphate + ADP (R05221, EC 2.7.1.156). Catalysed by adenosylcobinamide kinase / adenosylcobinamide-phosphate guanylyltransferase: BSPT1_I0392. Alternatively: Adenosyl cobinamide + GTP <=> Adenosyl cobinamide phosphate + GDP (R06558, EC 2.7.1.156). Catalysed by adenosylcobinamide kinase / adenosylcobinamide-phosphate guanylyltransferase: BSPT1_I0392.
* Alternative to steps 3-4: Adenosyl cobyrinate hexaamide => Adenosyl cobinamide phosphate. Adenosyl cobyrinate hexaamide + D-1-Aminopropan-2-ol O-phosphate + ATP <=> Adenosyl cobinamide phosphate + ADP + Orthophosphate (R06529, EC 6.3.1.10). Catalysed by cobalamin biosynthesis protein CobC: cobC; adenosylcobinamide-phosphate synthase: BSPT1_I0406.
5. Adenosyl cobinamide phosphate => Adenosine-GDP-cobinamide. Adenosyl cobinamide phosphate + GTP <=> Adenosine-GDP-cobinamide + Diphosphate (R05222, EC 2.7.7.62). Catalysed by adenosylcobinamide kinase / adenosylcobinamide-phosphate guanylyltransferase: BSPT1_I0392.
6. New starting compound: Dimethylbenzimidazole => N1-(5-Phospho-alpha-D-ribosyl)-5,6-dimethylbenzimidazole. Nicotinate D-ribonucleotide + Dimethylbenzimidazole <=> Nicotinate + N1-(5-Phospho-alpha-D-ribosyl)-5,6-dimethylbenzimidazole + H+ (R04148, EC 2.4.2.21). Catalysed by nicotinate-nucleotide--dimethylbenzimidazole phosphoribosyltransferase: cobU (BSPT1_I0852).
7. N1-(5-Phospho-alpha-D-ribosyl)-5,6-dimethylbenzimidazole => alpha-Ribazole. Reaction R04594. No gene is listed for this step.
8. Adenosine-GDP-cobinamide + alpha-Ribazole => Cobamide coenzyme. Cobamide coenzyme + GMP <=> Adenosine-GDP-cobinamide + alpha-Ribazole (R05223, EC 2.7.8.26). Catalysed by adenosylcobinamide-GDP ribazoletransferase: BSPT1_I0853.

[Riboflavin biosynthesis, plants and bacteria, GTP => riboflavin/FMN/FAD (module M00125, partly present)]
1. GTP => 2,5-Diamino-6-(5-phospho-D-ribosylamino)pyrimidin-4(3H)-one. GTP + 4 H2O <=> Formate + 2,5-Diamino-6-(5-phospho-D-ribosylamino)pyrimidin-4(3H)-one + 2 Orthophosphate (R00425, EC 3.5.4.25). Catalysed by 3,4-dihydroxy 2-butanone 4-phosphate synthase / GTP cyclohydrolase II: ribB (BSPT1_I1286).
2. 2,5-Diamino-6-(5-phospho-D-ribosylamino)pyrimidin-4(3H)-one => 5-Amino-6-(5'-phosphoribosylamino)uracil. 2,5-Diamino-6-(5-phospho-D-ribosylamino)pyrimidin-4(3H)-one + H2O <=> 5-Amino-6-(5'-phosphoribosylamino)uracil + Ammonia (R03459, EC 3.5.4.26). Catalysed by diaminohydroxyphosphoribosylaminopyrimidine deaminase / 5-amino-6-(5-phosphoribosylamino)uracil reductase: ribD (BSPT1_I0953).
3. 5-Amino-6-(5'-phosphoribosylamino)uracil => 5-Amino-6-(5'-phospho-D-ribitylamino)uracil. 5-Amino-6-(5'-phospho-D-ribitylamino)uracil + NADP+ <=> 5-Amino-6-(5'-phosphoribosylamino)uracil + NADPH + H+ (R03458, EC 1.1.1.193). Catalysed by diaminohydroxyphosphoribosylaminopyrimidine deaminase / 5-amino-6-(5-phosphoribosylamino)uracil reductase: ribD.
4. 5-Amino-6-(5'-phospho-D-ribitylamino)uracil => 5-Amino-6-(1-D-ribitylamino)uracil. Reaction R07280. No gene is listed for this step.
